One subsystem of PlantCoreMetabolism v1.3.0 (Toepfer-Lab/Metabolic_Plasticity_C4), a genome-scale metabolic model of an organism or community that the file does not name: 18 reactions.

reaction | equation | compartment | EC | gene rule | PMID
F16ALDOLASE-RXN:Fructose-bisphosphate aldolase | FRUCTOSE-16-DIPHOSPHATE <-> Glyceraldehyde3-phosphate + DIHYDROXY-ACETONE-PHOSPHATE | plastid | 4.1.2.13 | - | -
TRIOSEPISOMERIZATION-RXN:Triosephosphate isomerase | Glyceraldehyde3-phosphate <-> DIHYDROXY-ACETONE-PHOSPHATE | plastid | 5.3.1.1 | - | -
SEDOBISALDOL-RXN:NIL | ERYTHROSE-4P + DIHYDROXY-ACETONE-PHOSPHATE -> D-SEDOHEPTULOSE-1-7-P2 | plastid | 4.1.2.- | - | -
SEDOHEPTULOSE-BISPHOSPHATASE-RXN:Sedoheptulose-bisphosphatase | H2O + D-SEDOHEPTULOSE-1-7-P2 -> Pi + D-SEDOHEPTULOSE-7-P | plastid | 3.1.3.37 | - | -
1TRANSKETO-RXN:Transketolase | Glyceraldehyde3-phosphate + D-SEDOHEPTULOSE-7-P <-> XYLULOSE-5-PHOSPHATE + RIBOSE_5P | plastid | 2.2.1.1 | - | -
RIB5PISOM-RXN:Ribose 5-phosphate epimerase | RIBOSE_5P <-> RIBULOSE-5P | plastid | 5.3.1.6 | - | -
RIBULP3EPIM-RXN:ribulose phosphate 3-epimerase | RIBULOSE-5P <-> XYLULOSE-5-PHOSPHATE | plastid | 5.1.3.1 | - | -
2TRANSKETO-RXN:Transketolase | XYLULOSE-5-PHOSPHATE + ERYTHROSE-4P <-> FRUCTOSE-6P + Glyceraldehyde3-phosphate | plastid | 2.2.1.1 | - | -
PHOSPHORIBULOKINASE-RXN:Phosphoribulokinase | RIBULOSE-5P + ATP -> D-RIBULOSE-15-P2 + 0.9 H+ + ADP | plastid | 2.7.1.19 | - | -
RIBULOSE-BISPHOSPHATE-CARBOXYLASE-RXN:Ribulose-bisphosphate carboxylase | CARBON-DIOXIDE + D-RIBULOSE-15-P2 + H2O -> 2 H+ + 2 3-Phosphoglycerate | plastid | 4.1.1.39 | - | -
PHOSGLYPHOS-RXN:Phosphoglycerate kinase | 0.1 H+ + 3-Phosphoglycerate + ATP <-> 1,3-Bisphospho-D-glycerate + ADP | plastid | 2.7.2.3 | - | -
1.2.1.13-RXN:Glyceraldehyde-3-phosphate dehydrogenase (NADP+) (phosphorylating) | H+ + 1,3-Bisphospho-D-glycerate + NADPH -> Glyceraldehyde3-phosphate + NADP + Pi | plastid | 1.2.1.13 | - | -
F16ALDOLASE-RXN:Fructose-bisphosphate aldolase | FRUCTOSE-16-DIPHOSPHATE <-> DIHYDROXY-ACETONE-PHOSPHATE + Glyceraldehyde3-phosphate | cytoplasm | 4.1.2.13 | - | -
TRIOSEPISOMERIZATION-RXN:Triosephosphate isomerase | Glyceraldehyde3-phosphate <-> DIHYDROXY-ACETONE-PHOSPHATE | cytoplasm | 5.3.1.1 | - | -
RIBULP3EPIM-RXN:ribulose phosphate 3-epimerase | RIBULOSE-5P <-> XYLULOSE-5-PHOSPHATE | cytoplasm | 5.1.3.1 | - | -
F16BDEPHOS-RXN:Fructose-bisphosphatase | 0.3 H+ + FRUCTOSE-16-DIPHOSPHATE + H2O -> FRUCTOSE-6P + Pi | cytoplasm | 3.1.3.11 | - | -
F16BDEPHOS-RXN:Fructose-bisphosphatase | FRUCTOSE-16-DIPHOSPHATE + H2O -> Pi + FRUCTOSE-6P | plastid | 3.1.3.11 | - | -
PHOSGLYPHOS-RXN:Phosphoglycerate kinase | 0.15 H+ + 3-Phosphoglycerate + ATP <-> 1,3-Bisphospho-D-glycerate + ADP | cytoplasm | 2.7.2.3 | - | -

Subsystem: Calvin-Benson-Basshamcycle